Methane metabolism in Streptococcus thermophilus
Subsystem of 1308.1128 (emmamglass/ProbioticsAndWomensHealth), a genome-scale metabolic model of Streptococcus thermophilus. It holds 5 reactions and 5 genes.
The model file names no subsystems; reactions are grouped by the subsystem or pathway that their identifiers have in BiGG, VMH, KEGG or MetaCyc, so a group may be only a fragment of its pathway.
Gene identifiers with a prefix, such as stc:str1899, appear to be sequence matches in KEGG and can belong to other species.

reaction | equation | compartment | EC | gene rule | PMID
rxn31335_c: Fructose-Bisphosphate Aldolase, Putative | Glycerone-phosphate + Glyceraldehyde3-phosphate <=> D-fructose-1,6-bisphosphate | cytosol | 4.1.2.13 | stc:str1899 | -
rxn34257_c: Phosphofructokinase | ATP + D-fructose-6-phosphate <=> ADP + H+ + D-fructose-1,6-bisphosphate | cytosol | 2.7.1.11 | ste:STER_1164 | -
rxn15964_c: 5,10-methylenetetrahydromethanopterin:glycine hydroxymethyltransferase | H4MPT + L-Serine <=> 5,10-Methylenetetrahydromethanopterin + H2O + Glycine | cytosol | 2.1.2.-, 2.1.2.1 | stl:stu0755 | -
rxn16235_c: (2S)-Lactyl-2-Diphospho-5'-Guanosine:7,8-Didemethyl-8-Hydroxy-5-Deazariboflavin Lactylphosphotransferase | 7,8-didemethyl-8-hydroxy-5-deazariboflavin + lactyl-(2)-diphospho-(5')-guanosine => 10-[(2S,3S,4R)-5-{[(1S)-1-carboxylatoethyl phosphonato]oxy}-2,3,4-trihydroxypentyl]-8-hydroxy- 2,4-dioxo-2H,3H,4H,10H-pyrimido[4,5-b]quinolin-3-ide + H+ + GMP | cytosol | 2.7.8.28 | gah:GAH_01892 | -
rxn38706_c: S-FORMYLGLUTATHIONE-HYDROLASE-RXN | S-Formylglutathione + H2O <=> Formate + GSH + H+ | cytosol | 3.1.2.12 | pgi:PG_0425 | -

Genes: stc:str1899, stl:stu0755, gah:GAH_01892, pgi:PG_0425, ste:STER_1164